Model Exported from COBRA Toolbox (emilpaulitz/PCM): Water-water cycle (part 18 of 20)
Organism: an organism or community that the file does not name
539 reactions and 60 genes.

- 2 H2O, water [chloroplast] + 4 H+, proton [chloroplast] + 4 Photon [chloroplast] + 2 Plastoquinone-9 [chloroplast] + 0.00585607 prot_G00237 [chloroplast] + 0.0043989 prot_G00266 [chloroplast] + 0.00847227 prot_G00352 [chloroplast] + 0.00840804 prot_G00479 [chloroplast] + 0.00411388 prot_G00580 [chloroplast] + 0.00354605 prot_G00643 [chloroplast] + 0.00334461 prot_G00708 [chloroplast] + 0.00721216 prot_G01189 [chloroplast] + 0.0106338 prot_G01275 [chloroplast] + 0.0033811 prot_G01591 [chloroplast] + 0.011988 prot_G01631 [chloroplast] + 0.0254697 prot_G01636 [chloroplast] + 0.00878283 prot_G01652 [chloroplast] + 0.0118793 prot_G01658 [chloroplast] + 0.00342562 prot_P56779 [chloroplast] + 0.00150243 prot_P56781 [chloroplast] + 0.0025454 prot_P56782 [chloroplast] + 0.00239724 prot_P56790 [chloroplast] + 0.00163125 prot_P60129 [chloroplast] + 0.00139477 prot_P61839 [chloroplast] + 0.00161446 prot_P62095 [chloroplast] + 0.00152104 prot_P62100 [chloroplast] + 0.00138054 prot_P62109 [chloroplast] + 0.00172321 prot_P62113 [chloroplast] -> O2, oxygen [chloroplast] + 4 H+, proton [thylakoidLumen] + 2 Plastoquinol-9 [chloroplast]. photosystem II (EC 1.10.3.9), encoded by ATTul_0_CG10040 and ATTul_0_CG10090 and ATTul_0_CG10260 and ATTul_0_CG10500 and ATTul_0_CG10600 and ATTul_0_1G42870 and ATTul_0_1G60580 and ATTul_0_1G71310 and ATTul_0_2G14110 and ATTul_0_2G29660 and ATTul_0_2G29840 and ATTul_0_3G30210 and ATTul_0_4G28750 and ATTul_0_5G64820 and AtCg00070 and AtCg00080 and AtCg00220 and AtCg00300 and AtCg00550 and AtCg00560 and AtCg00570 and AtCg00580 and AtCg00690 and AtCg00700.
- 2 H2O, water [chloroplast] + 4 H+, proton [chloroplast] + 4 Photon [chloroplast] + 2 Plastoquinone-9 [chloroplast] + 0.00585607 prot_G00237 [chloroplast] + 0.0043989 prot_G00266 [chloroplast] + 0.00847227 prot_G00352 [chloroplast] + 0.00840804 prot_G00479 [chloroplast] + 0.00411388 prot_G00580 [chloroplast] + 0.00354605 prot_G00643 [chloroplast] + 0.00334461 prot_G00708 [chloroplast] + 0.00721216 prot_G01189 [chloroplast] + 0.0106338 prot_G01275 [chloroplast] + 0.0033811 prot_G01591 [chloroplast] + 0.011988 prot_G01631 [chloroplast] + 0.0115804 prot_G01647 [chloroplast] + 0.0118793 prot_G01658 [chloroplast] + 0.0170967 prot_G01665 [chloroplast] + 0.00342562 prot_P56779 [chloroplast] + 0.00150243 prot_P56781 [chloroplast] + 0.0025454 prot_P56782 [chloroplast] + 0.00239724 prot_P56790 [chloroplast] + 0.00163125 prot_P60129 [chloroplast] + 0.00139477 prot_P61839 [chloroplast] + 0.00161446 prot_P62095 [chloroplast] + 0.00152104 prot_P62100 [chloroplast] + 0.00138054 prot_P62109 [chloroplast] + 0.00172321 prot_P62113 [chloroplast] -> O2, oxygen [chloroplast] + 4 H+, proton [thylakoidLumen] + 2 Plastoquinol-9 [chloroplast]. photosystem II (EC 1.10.3.9), encoded by ATTul_0_CG10040 and ATTul_0_CG10090 and ATTul_0_CG10100 and ATTul_0_CG10600 and ATTul_0_CG10660 and ATTul_0_1G42870 and ATTul_0_1G60580 and ATTul_0_1G71310 and ATTul_0_2G14110 and ATTul_0_2G29660 and ATTul_0_2G29840 and ATTul_0_3G30210 and ATTul_0_4G28750 and ATTul_0_5G64820 and AtCg00070 and AtCg00080 and AtCg00220 and AtCg00300 and AtCg00550 and AtCg00560 and AtCg00570 and AtCg00580 and AtCg00690 and AtCg00700.
- 2 H2O, water [chloroplast] + 4 H+, proton [chloroplast] + 4 Photon [chloroplast] + 2 Plastoquinone-9 [chloroplast] + 0.00585607 prot_G00237 [chloroplast] + 0.0043989 prot_G00266 [chloroplast] + 0.00847227 prot_G00352 [chloroplast] + 0.00840804 prot_G00479 [chloroplast] + 0.00411388 prot_G00580 [chloroplast] + 0.00354605 prot_G00643 [chloroplast] + 0.00334461 prot_G00708 [chloroplast] + 0.00721216 prot_G01189 [chloroplast] + 0.0106338 prot_G01275 [chloroplast] + 0.011988 prot_G01631 [chloroplast] + 0.0033811 prot_G01646 [chloroplast] + 0.0115804 prot_G01647 [chloroplast] + 0.0170967 prot_G01648 [chloroplast] + 0.0118793 prot_G01658 [chloroplast] + 0.00342562 prot_P56779 [chloroplast] + 0.00150243 prot_P56781 [chloroplast] + 0.0025454 prot_P56782 [chloroplast] + 0.00239724 prot_P56790 [chloroplast] + 0.00163125 prot_P60129 [chloroplast] + 0.00139477 prot_P61839 [chloroplast] + 0.00161446 prot_P62095 [chloroplast] + 0.00152104 prot_P62100 [chloroplast] + 0.00138054 prot_P62109 [chloroplast] + 0.00172321 prot_P62113 [chloroplast] -> O2, oxygen [chloroplast] + 4 H+, proton [thylakoidLumen] + 2 Plastoquinol-9 [chloroplast]. photosystem II (EC 1.10.3.9), encoded by ATTul_0_CG10040 and ATTul_0_CG10090 and ATTul_0_CG10100 and ATTul_0_CG10590 and ATTul_0_CG10670 and ATTul_0_1G42870 and ATTul_0_1G60580 and ATTul_0_1G71310 and ATTul_0_2G14110 and ATTul_0_2G29660 and ATTul_0_2G29840 and ATTul_0_3G30210 and ATTul_0_4G28750 and ATTul_0_5G64820 and AtCg00070 and AtCg00080 and AtCg00220 and AtCg00300 and AtCg00550 and AtCg00560 and AtCg00570 and AtCg00580 and AtCg00690 and AtCg00700.
- 2 H2O, water [chloroplast] + 4 H+, proton [chloroplast] + 4 Photon [chloroplast] + 2 Plastoquinone-9 [chloroplast] + 0.00585607 prot_G00237 [chloroplast] + 0.0043989 prot_G00266 [chloroplast] + 0.00847227 prot_G00352 [chloroplast] + 0.00840804 prot_G00479 [chloroplast] + 0.00411388 prot_G00580 [chloroplast] + 0.00354605 prot_G00643 [chloroplast] + 0.00334461 prot_G00708 [chloroplast] + 0.00721216 prot_G01189 [chloroplast] + 0.0106338 prot_G01275 [chloroplast] + 0.0254697 prot_G01577 [chloroplast] + 0.011988 prot_G01631 [chloroplast] + 0.0033811 prot_G01646 [chloroplast] + 0.00878283 prot_G01652 [chloroplast] + 0.0118793 prot_G01658 [chloroplast] + 0.00342562 prot_P56779 [chloroplast] + 0.00150243 prot_P56781 [chloroplast] + 0.0025454 prot_P56782 [chloroplast] + 0.00239724 prot_P56790 [chloroplast] + 0.00163125 prot_P60129 [chloroplast] + 0.00139477 prot_P61839 [chloroplast] + 0.00161446 prot_P62095 [chloroplast] + 0.00152104 prot_P62100 [chloroplast] + 0.00138054 prot_P62109 [chloroplast] + 0.00172321 prot_P62113 [chloroplast] -> O2, oxygen [chloroplast] + 4 H+, proton [thylakoidLumen] + 2 Plastoquinol-9 [chloroplast]. photosystem II (EC 1.10.3.9), encoded by ATTul_0_CG10040 and ATTul_0_CG10090 and ATTul_0_CG10180 and ATTul_0_CG10500 and ATTul_0_CG10670 and ATTul_0_1G42870 and ATTul_0_1G60580 and ATTul_0_1G71310 and ATTul_0_2G14110 and ATTul_0_2G29660 and ATTul_0_2G29840 and ATTul_0_3G30210 and ATTul_0_4G28750 and ATTul_0_5G64820 and AtCg00070 and AtCg00080 and AtCg00220 and AtCg00300 and AtCg00550 and AtCg00560 and AtCg00570 and AtCg00580 and AtCg00690 and AtCg00700.
- 2 H2O, water [chloroplast] + 4 H+, proton [chloroplast] + 4 Photon [chloroplast] + 2 Plastoquinone-9 [chloroplast] + 0.00585607 prot_G00237 [chloroplast] + 0.0043989 prot_G00266 [chloroplast] + 0.00847227 prot_G00352 [chloroplast] + 0.00840804 prot_G00479 [chloroplast] + 0.00411388 prot_G00580 [chloroplast] + 0.00354605 prot_G00643 [chloroplast] + 0.00334461 prot_G00708 [chloroplast] + 0.00721216 prot_G01189 [chloroplast] + 0.0106338 prot_G01275 [chloroplast] + 0.0033811 prot_G01591 [chloroplast] + 0.011988 prot_G01631 [chloroplast] + 0.0115804 prot_G01647 [chloroplast] + 0.0170967 prot_G01648 [chloroplast] + 0.0118793 prot_G01658 [chloroplast] + 0.00342562 prot_P56779 [chloroplast] + 0.00150243 prot_P56781 [chloroplast] + 0.0025454 prot_P56782 [chloroplast] + 0.00239724 prot_P56790 [chloroplast] + 0.00163125 prot_P60129 [chloroplast] + 0.00139477 prot_P61839 [chloroplast] + 0.00161446 prot_P62095 [chloroplast] + 0.00152104 prot_P62100 [chloroplast] + 0.00138054 prot_P62109 [chloroplast] + 0.00172321 prot_P62113 [chloroplast] -> O2, oxygen [chloroplast] + 4 H+, proton [thylakoidLumen] + 2 Plastoquinol-9 [chloroplast]. photosystem II (EC 1.10.3.9), encoded by ATTul_0_CG10040 and ATTul_0_CG10090 and ATTul_0_CG10100 and ATTul_0_CG10590 and ATTul_0_CG10600 and ATTul_0_1G42870 and ATTul_0_1G60580 and ATTul_0_1G71310 and ATTul_0_2G14110 and ATTul_0_2G29660 and ATTul_0_2G29840 and ATTul_0_3G30210 and ATTul_0_4G28750 and ATTul_0_5G64820 and AtCg00070 and AtCg00080 and AtCg00220 and AtCg00300 and AtCg00550 and AtCg00560 and AtCg00570 and AtCg00580 and AtCg00690 and AtCg00700.
- 2 H2O, water [chloroplast] + 4 H+, proton [chloroplast] + 4 Photon [chloroplast] + 2 Plastoquinone-9 [chloroplast] + 0.00585607 prot_G00237 [chloroplast] + 0.0043989 prot_G00266 [chloroplast] + 0.00847227 prot_G00352 [chloroplast] + 0.00840804 prot_G00479 [chloroplast] + 0.00411388 prot_G00580 [chloroplast] + 0.00354605 prot_G00643 [chloroplast] + 0.00334461 prot_G00708 [chloroplast] + 0.00721216 prot_G01189 [chloroplast] + 0.0106338 prot_G01275 [chloroplast] + 0.0254697 prot_G01577 [chloroplast] + 0.0033811 prot_G01591 [chloroplast] + 0.011988 prot_G01631 [chloroplast] + 0.00878283 prot_G01652 [chloroplast] + 0.0118793 prot_G01658 [chloroplast] + 0.00342562 prot_P56779 [chloroplast] + 0.00150243 prot_P56781 [chloroplast] + 0.0025454 prot_P56782 [chloroplast] + 0.00239724 prot_P56790 [chloroplast] + 0.00163125 prot_P60129 [chloroplast] + 0.00139477 prot_P61839 [chloroplast] + 0.00161446 prot_P62095 [chloroplast] + 0.00152104 prot_P62100 [chloroplast] + 0.00138054 prot_P62109 [chloroplast] + 0.00172321 prot_P62113 [chloroplast] -> O2, oxygen [chloroplast] + 4 H+, proton [thylakoidLumen] + 2 Plastoquinol-9 [chloroplast]. photosystem II (EC 1.10.3.9), encoded by ATTul_0_CG10040 and ATTul_0_CG10090 and ATTul_0_CG10180 and ATTul_0_CG10500 and ATTul_0_CG10600 and ATTul_0_1G42870 and ATTul_0_1G60580 and ATTul_0_1G71310 and ATTul_0_2G14110 and ATTul_0_2G29660 and ATTul_0_2G29840 and ATTul_0_3G30210 and ATTul_0_4G28750 and ATTul_0_5G64820 and AtCg00070 and AtCg00080 and AtCg00220 and AtCg00300 and AtCg00550 and AtCg00560 and AtCg00570 and AtCg00580 and AtCg00690 and AtCg00700.
- 2 H2O, water [chloroplast] + 4 H+, proton [chloroplast] + 4 Photon [chloroplast] + 2 Plastoquinone-9 [chloroplast] + 0.00585607 prot_G00237 [chloroplast] + 0.0043989 prot_G00266 [chloroplast] + 0.00847227 prot_G00352 [chloroplast] + 0.00840804 prot_G00479 [chloroplast] + 0.00411388 prot_G00580 [chloroplast] + 0.00354605 prot_G00643 [chloroplast] + 0.00334461 prot_G00708 [chloroplast] + 0.00721216 prot_G01189 [chloroplast] + 0.0106338 prot_G01275 [chloroplast] + 0.011988 prot_G01631 [chloroplast] + 0.0033811 prot_G01646 [chloroplast] + 0.0115804 prot_G01647 [chloroplast] + 0.00878283 prot_G01652 [chloroplast] + 0.0118793 prot_G01658 [chloroplast] + 0.00342562 prot_P56779 [chloroplast] + 0.00150243 prot_P56781 [chloroplast] + 0.0025454 prot_P56782 [chloroplast] + 0.00239724 prot_P56790 [chloroplast] + 0.00163125 prot_P60129 [chloroplast] + 0.00139477 prot_P61839 [chloroplast] + 0.00161446 prot_P62095 [chloroplast] + 0.00152104 prot_P62100 [chloroplast] + 0.00138054 prot_P62109 [chloroplast] + 0.00172321 prot_P62113 [chloroplast] -> O2, oxygen [chloroplast] + 4 H+, proton [thylakoidLumen] + 2 Plastoquinol-9 [chloroplast]. photosystem II (EC 1.10.3.9), encoded by ATTul_0_CG10040 and ATTul_0_CG10090 and ATTul_0_CG10100 and ATTul_0_CG10500 and ATTul_0_CG10670 and ATTul_0_1G42870 and ATTul_0_1G60580 and ATTul_0_1G71310 and ATTul_0_2G14110 and ATTul_0_2G29660 and ATTul_0_2G29840 and ATTul_0_3G30210 and ATTul_0_4G28750 and ATTul_0_5G64820 and AtCg00070 and AtCg00080 and AtCg00220 and AtCg00300 and AtCg00550 and AtCg00560 and AtCg00570 and AtCg00580 and AtCg00690 and AtCg00700.
- 2 H2O, water [chloroplast] + 4 H+, proton [chloroplast] + 4 Photon [chloroplast] + 2 Plastoquinone-9 [chloroplast] + 0.00585607 prot_G00237 [chloroplast] + 0.0043989 prot_G00266 [chloroplast] + 0.00847227 prot_G00352 [chloroplast] + 0.00840804 prot_G00479 [chloroplast] + 0.00411388 prot_G00580 [chloroplast] + 0.00354605 prot_G00643 [chloroplast] + 0.00334461 prot_G00708 [chloroplast] + 0.00721216 prot_G01189 [chloroplast] + 0.0106338 prot_G01275 [chloroplast] + 0.0033811 prot_G01591 [chloroplast] + 0.011988 prot_G01631 [chloroplast] + 0.0115804 prot_G01647 [chloroplast] + 0.00878283 prot_G01652 [chloroplast] + 0.0118793 prot_G01658 [chloroplast] + 0.00342562 prot_P56779 [chloroplast] + 0.00150243 prot_P56781 [chloroplast] + 0.0025454 prot_P56782 [chloroplast] + 0.00239724 prot_P56790 [chloroplast] + 0.00163125 prot_P60129 [chloroplast] + 0.00139477 prot_P61839 [chloroplast] + 0.00161446 prot_P62095 [chloroplast] + 0.00152104 prot_P62100 [chloroplast] + 0.00138054 prot_P62109 [chloroplast] + 0.00172321 prot_P62113 [chloroplast] -> O2, oxygen [chloroplast] + 4 H+, proton [thylakoidLumen] + 2 Plastoquinol-9 [chloroplast]. photosystem II (EC 1.10.3.9), encoded by ATTul_0_CG10040 and ATTul_0_CG10090 and ATTul_0_CG10100 and ATTul_0_CG10500 and ATTul_0_CG10600 and ATTul_0_1G42870 and ATTul_0_1G60580 and ATTul_0_1G71310 and ATTul_0_2G14110 and ATTul_0_2G29660 and ATTul_0_2G29840 and ATTul_0_3G30210 and ATTul_0_4G28750 and ATTul_0_5G64820 and AtCg00070 and AtCg00080 and AtCg00220 and AtCg00300 and AtCg00550 and AtCg00560 and AtCg00570 and AtCg00580 and AtCg00690 and AtCg00700.
- 2 H2O, water [chloroplast] + 4 H+, proton [chloroplast] + 4 Photon [chloroplast] + 2 Plastoquinone-9 [chloroplast] + 0.00585607 prot_G00237 [chloroplast] + 0.0043989 prot_G00266 [chloroplast] + 0.00847227 prot_G00352 [chloroplast] + 0.00840804 prot_G00479 [chloroplast] + 0.00411388 prot_G00580 [chloroplast] + 0.00354605 prot_G00643 [chloroplast] + 0.00334461 prot_G00708 [chloroplast] + 0.00747528 prot_G00957 [chloroplast] + 0.0106338 prot_G01275 [chloroplast] + 0.0118793 prot_G01579 [chloroplast] + 0.0254697 prot_G01604 [chloroplast] + 0.011988 prot_G01631 [chloroplast] + 0.0033811 prot_G01646 [chloroplast] + 0.0170967 prot_G01665 [chloroplast] + 0.00342562 prot_P56779 [chloroplast] + 0.00150243 prot_P56781 [chloroplast] + 0.0025454 prot_P56782 [chloroplast] + 0.00239724 prot_P56790 [chloroplast] + 0.00163125 prot_P60129 [chloroplast] + 0.00139477 prot_P61839 [chloroplast] + 0.00161446 prot_P62095 [chloroplast] + 0.00152104 prot_P62100 [chloroplast] + 0.00138054 prot_P62109 [chloroplast] + 0.00172321 prot_P62113 [chloroplast] -> O2, oxygen [chloroplast] + 4 H+, proton [thylakoidLumen] + 2 Plastoquinol-9 [chloroplast]. photosystem II (EC 1.10.3.9), encoded by ATTul_0_CG10090 and ATTul_0_CG10360 and ATTul_0_CG10660 and ATTul_0_CG10670 and ATTul_0_CG10850 and ATTul_0_1G42870 and ATTul_0_1G60580 and ATTul_0_1G71310 and ATTul_0_2G14110 and ATTul_0_2G29660 and ATTul_0_2G29840 and ATTul_0_3G30210 and ATTul_0_4G15100 and ATTul_0_5G64820 and AtCg00070 and AtCg00080 and AtCg00220 and AtCg00300 and AtCg00550 and AtCg00560 and AtCg00570 and AtCg00580 and AtCg00690 and AtCg00700.
- 2 H2O, water [chloroplast] + 4 H+, proton [chloroplast] + 4 Photon [chloroplast] + 2 Plastoquinone-9 [chloroplast] + 0.00585607 prot_G00237 [chloroplast] + 0.0043989 prot_G00266 [chloroplast] + 0.00847227 prot_G00352 [chloroplast] + 0.00840804 prot_G00479 [chloroplast] + 0.00411388 prot_G00580 [chloroplast] + 0.00354605 prot_G00643 [chloroplast] + 0.00334461 prot_G00708 [chloroplast] + 0.00747528 prot_G00957 [chloroplast] + 0.0106338 prot_G01275 [chloroplast] + 0.0118793 prot_G01579 [chloroplast] + 0.0033811 prot_G01591 [chloroplast] + 0.0254697 prot_G01604 [chloroplast] + 0.011988 prot_G01631 [chloroplast] + 0.0170967 prot_G01665 [chloroplast] + 0.00342562 prot_P56779 [chloroplast] + 0.00150243 prot_P56781 [chloroplast] + 0.0025454 prot_P56782 [chloroplast] + 0.00239724 prot_P56790 [chloroplast] + 0.00163125 prot_P60129 [chloroplast] + 0.00139477 prot_P61839 [chloroplast] + 0.00161446 prot_P62095 [chloroplast] + 0.00152104 prot_P62100 [chloroplast] + 0.00138054 prot_P62109 [chloroplast] + 0.00172321 prot_P62113 [chloroplast] -> O2, oxygen [chloroplast] + 4 H+, proton [thylakoidLumen] + 2 Plastoquinol-9 [chloroplast]. photosystem II (EC 1.10.3.9), encoded by ATTul_0_CG10090 and ATTul_0_CG10360 and ATTul_0_CG10600 and ATTul_0_CG10660 and ATTul_0_CG10850 and ATTul_0_1G42870 and ATTul_0_1G60580 and ATTul_0_1G71310 and ATTul_0_2G14110 and ATTul_0_2G29660 and ATTul_0_2G29840 and ATTul_0_3G30210 and ATTul_0_4G15100 and ATTul_0_5G64820 and AtCg00070 and AtCg00080 and AtCg00220 and AtCg00300 and AtCg00550 and AtCg00560 and AtCg00570 and AtCg00580 and AtCg00690 and AtCg00700.
- 2 H2O, water [chloroplast] + 4 H+, proton [chloroplast] + 4 Photon [chloroplast] + 2 Plastoquinone-9 [chloroplast] + 0.00585607 prot_G00237 [chloroplast] + 0.0043989 prot_G00266 [chloroplast] + 0.00847227 prot_G00352 [chloroplast] + 0.00840804 prot_G00479 [chloroplast] + 0.00411388 prot_G00580 [chloroplast] + 0.00354605 prot_G00643 [chloroplast] + 0.00334461 prot_G00708 [chloroplast] + 0.00721216 prot_G01189 [chloroplast] + 0.0106338 prot_G01275 [chloroplast] + 0.0118793 prot_G01579 [chloroplast] + 0.0254697 prot_G01604 [chloroplast] + 0.011988 prot_G01631 [chloroplast] + 0.0033811 prot_G01646 [chloroplast] + 0.00878283 prot_G01652 [chloroplast] + 0.00342562 prot_P56779 [chloroplast] + 0.00150243 prot_P56781 [chloroplast] + 0.0025454 prot_P56782 [chloroplast] + 0.00239724 prot_P56790 [chloroplast] + 0.00163125 prot_P60129 [chloroplast] + 0.00139477 prot_P61839 [chloroplast] + 0.00161446 prot_P62095 [chloroplast] + 0.00152104 prot_P62100 [chloroplast] + 0.00138054 prot_P62109 [chloroplast] + 0.00172321 prot_P62113 [chloroplast] -> O2, oxygen [chloroplast] + 4 H+, proton [thylakoidLumen] + 2 Plastoquinol-9 [chloroplast]. photosystem II (EC 1.10.3.9), encoded by ATTul_0_CG10090 and ATTul_0_CG10360 and ATTul_0_CG10500 and ATTul_0_CG10670 and ATTul_0_CG10850 and ATTul_0_1G42870 and ATTul_0_1G60580 and ATTul_0_1G71310 and ATTul_0_2G14110 and ATTul_0_2G29660 and ATTul_0_2G29840 and ATTul_0_3G30210 and ATTul_0_4G28750 and ATTul_0_5G64820 and AtCg00070 and AtCg00080 and AtCg00220 and AtCg00300 and AtCg00550 and AtCg00560 and AtCg00570 and AtCg00580 and AtCg00690 and AtCg00700.
- 2 H2O, water [chloroplast] + 4 H+, proton [chloroplast] + 4 Photon [chloroplast] + 2 Plastoquinone-9 [chloroplast] + 0.00585607 prot_G00237 [chloroplast] + 0.0043989 prot_G00266 [chloroplast] + 0.00847227 prot_G00352 [chloroplast] + 0.00840804 prot_G00479 [chloroplast] + 0.00411388 prot_G00580 [chloroplast] + 0.00354605 prot_G00643 [chloroplast] + 0.00334461 prot_G00708 [chloroplast] + 0.00747528 prot_G00957 [chloroplast] + 0.0106338 prot_G01275 [chloroplast] + 0.0118793 prot_G01579 [chloroplast] + 0.0254697 prot_G01604 [chloroplast] + 0.011988 prot_G01631 [chloroplast] + 0.0033811 prot_G01646 [chloroplast] + 0.0170967 prot_G01648 [chloroplast] + 0.00342562 prot_P56779 [chloroplast] + 0.00150243 prot_P56781 [chloroplast] + 0.0025454 prot_P56782 [chloroplast] + 0.00239724 prot_P56790 [chloroplast] + 0.00163125 prot_P60129 [chloroplast] + 0.00139477 prot_P61839 [chloroplast] + 0.00161446 prot_P62095 [chloroplast] + 0.00152104 prot_P62100 [chloroplast] + 0.00138054 prot_P62109 [chloroplast] + 0.00172321 prot_P62113 [chloroplast] -> O2, oxygen [chloroplast] + 4 H+, proton [thylakoidLumen] + 2 Plastoquinol-9 [chloroplast]. photosystem II (EC 1.10.3.9), encoded by ATTul_0_CG10090 and ATTul_0_CG10360 and ATTul_0_CG10590 and ATTul_0_CG10670 and ATTul_0_CG10850 and ATTul_0_1G42870 and ATTul_0_1G60580 and ATTul_0_1G71310 and ATTul_0_2G14110 and ATTul_0_2G29660 and ATTul_0_2G29840 and ATTul_0_3G30210 and ATTul_0_4G15100 and ATTul_0_5G64820 and AtCg00070 and AtCg00080 and AtCg00220 and AtCg00300 and AtCg00550 and AtCg00560 and AtCg00570 and AtCg00580 and AtCg00690 and AtCg00700.
- 2 H2O, water [chloroplast] + 4 H+, proton [chloroplast] + 4 Photon [chloroplast] + 2 Plastoquinone-9 [chloroplast] + 0.00585607 prot_G00237 [chloroplast] + 0.0043989 prot_G00266 [chloroplast] + 0.00847227 prot_G00352 [chloroplast] + 0.00840804 prot_G00479 [chloroplast] + 0.00411388 prot_G00580 [chloroplast] + 0.00354605 prot_G00643 [chloroplast] + 0.00334461 prot_G00708 [chloroplast] + 0.00747528 prot_G00957 [chloroplast] + 0.0106338 prot_G01275 [chloroplast] + 0.0118793 prot_G01579 [chloroplast] + 0.011988 prot_G01631 [chloroplast] + 0.0254697 prot_G01636 [chloroplast] + 0.0033811 prot_G01646 [chloroplast] + 0.0170967 prot_G01665 [chloroplast] + 0.00342562 prot_P56779 [chloroplast] + 0.00150243 prot_P56781 [chloroplast] + 0.0025454 prot_P56782 [chloroplast] + 0.00239724 prot_P56790 [chloroplast] + 0.00163125 prot_P60129 [chloroplast] + 0.00139477 prot_P61839 [chloroplast] + 0.00161446 prot_P62095 [chloroplast] + 0.00152104 prot_P62100 [chloroplast] + 0.00138054 prot_P62109 [chloroplast] + 0.00172321 prot_P62113 [chloroplast] -> O2, oxygen [chloroplast] + 4 H+, proton [thylakoidLumen] + 2 Plastoquinol-9 [chloroplast]. photosystem II (EC 1.10.3.9), encoded by ATTul_0_CG10090 and ATTul_0_CG10260 and ATTul_0_CG10660 and ATTul_0_CG10670 and ATTul_0_CG10850 and ATTul_0_1G42870 and ATTul_0_1G60580 and ATTul_0_1G71310 and ATTul_0_2G14110 and ATTul_0_2G29660 and ATTul_0_2G29840 and ATTul_0_3G30210 and ATTul_0_4G15100 and ATTul_0_5G64820 and AtCg00070 and AtCg00080 and AtCg00220 and AtCg00300 and AtCg00550 and AtCg00560 and AtCg00570 and AtCg00580 and AtCg00690 and AtCg00700.
- 2 H2O, water [chloroplast] + 4 H+, proton [chloroplast] + 4 Photon [chloroplast] + 2 Plastoquinone-9 [chloroplast] + 0.00585607 prot_G00237 [chloroplast] + 0.0043989 prot_G00266 [chloroplast] + 0.00847227 prot_G00352 [chloroplast] + 0.00840804 prot_G00479 [chloroplast] + 0.00411388 prot_G00580 [chloroplast] + 0.00354605 prot_G00643 [chloroplast] + 0.00334461 prot_G00708 [chloroplast] + 0.00747528 prot_G00957 [chloroplast] + 0.0106338 prot_G01275 [chloroplast] + 0.0118793 prot_G01579 [chloroplast] + 0.0033811 prot_G01591 [chloroplast] + 0.0254697 prot_G01604 [chloroplast] + 0.011988 prot_G01631 [chloroplast] + 0.0170967 prot_G01648 [chloroplast] + 0.00342562 prot_P56779 [chloroplast] + 0.00150243 prot_P56781 [chloroplast] + 0.0025454 prot_P56782 [chloroplast] + 0.00239724 prot_P56790 [chloroplast] + 0.00163125 prot_P60129 [chloroplast] + 0.00139477 prot_P61839 [chloroplast] + 0.00161446 prot_P62095 [chloroplast] + 0.00152104 prot_P62100 [chloroplast] + 0.00138054 prot_P62109 [chloroplast] + 0.00172321 prot_P62113 [chloroplast] -> O2, oxygen [chloroplast] + 4 H+, proton [thylakoidLumen] + 2 Plastoquinol-9 [chloroplast]. photosystem II (EC 1.10.3.9), encoded by ATTul_0_CG10090 and ATTul_0_CG10360 and ATTul_0_CG10590 and ATTul_0_CG10600 and ATTul_0_CG10850 and ATTul_0_1G42870 and ATTul_0_1G60580 and ATTul_0_1G71310 and ATTul_0_2G14110 and ATTul_0_2G29660 and ATTul_0_2G29840 and ATTul_0_3G30210 and ATTul_0_4G15100 and ATTul_0_5G64820 and AtCg00070 and AtCg00080 and AtCg00220 and AtCg00300 and AtCg00550 and AtCg00560 and AtCg00570 and AtCg00580 and AtCg00690 and AtCg00700.
- 2 H2O, water [chloroplast] + 4 H+, proton [chloroplast] + 4 Photon [chloroplast] + 2 Plastoquinone-9 [chloroplast] + 0.00585607 prot_G00237 [chloroplast] + 0.0043989 prot_G00266 [chloroplast] + 0.00847227 prot_G00352 [chloroplast] + 0.00840804 prot_G00479 [chloroplast] + 0.00411388 prot_G00580 [chloroplast] + 0.00354605 prot_G00643 [chloroplast] + 0.00334461 prot_G00708 [chloroplast] + 0.00747528 prot_G00957 [chloroplast] + 0.0106338 prot_G01275 [chloroplast] + 0.0118793 prot_G01579 [chloroplast] + 0.0254697 prot_G01604 [chloroplast] + 0.011988 prot_G01631 [chloroplast] + 0.0033811 prot_G01646 [chloroplast] + 0.00878283 prot_G01652 [chloroplast] + 0.00342562 prot_P56779 [chloroplast] + 0.00150243 prot_P56781 [chloroplast] + 0.0025454 prot_P56782 [chloroplast] + 0.00239724 prot_P56790 [chloroplast] + 0.00163125 prot_P60129 [chloroplast] + 0.00139477 prot_P61839 [chloroplast] + 0.00161446 prot_P62095 [chloroplast] + 0.00152104 prot_P62100 [chloroplast] + 0.00138054 prot_P62109 [chloroplast] + 0.00172321 prot_P62113 [chloroplast] -> O2, oxygen [chloroplast] + 4 H+, proton [thylakoidLumen] + 2 Plastoquinol-9 [chloroplast]. photosystem II (EC 1.10.3.9), encoded by ATTul_0_CG10090 and ATTul_0_CG10360 and ATTul_0_CG10500 and ATTul_0_CG10670 and ATTul_0_CG10850 and ATTul_0_1G42870 and ATTul_0_1G60580 and ATTul_0_1G71310 and ATTul_0_2G14110 and ATTul_0_2G29660 and ATTul_0_2G29840 and ATTul_0_3G30210 and ATTul_0_4G15100 and ATTul_0_5G64820 and AtCg00070 and AtCg00080 and AtCg00220 and AtCg00300 and AtCg00550 and AtCg00560 and AtCg00570 and AtCg00580 and AtCg00690 and AtCg00700.
- 2 H2O, water [chloroplast] + 4 H+, proton [chloroplast] + 4 Photon [chloroplast] + 2 Plastoquinone-9 [chloroplast] + 0.00585607 prot_G00237 [chloroplast] + 0.0043989 prot_G00266 [chloroplast] + 0.00847227 prot_G00352 [chloroplast] + 0.00840804 prot_G00479 [chloroplast] + 0.00411388 prot_G00580 [chloroplast] + 0.00354605 prot_G00643 [chloroplast] + 0.00334461 prot_G00708 [chloroplast] + 0.00747528 prot_G00957 [chloroplast] + 0.0106338 prot_G01275 [chloroplast] + 0.0118793 prot_G01579 [chloroplast] + 0.0033811 prot_G01591 [chloroplast] + 0.011988 prot_G01631 [chloroplast] + 0.0254697 prot_G01636 [chloroplast] + 0.0170967 prot_G01665 [chloroplast] + 0.00342562 prot_P56779 [chloroplast] + 0.00150243 prot_P56781 [chloroplast] + 0.0025454 prot_P56782 [chloroplast] + 0.00239724 prot_P56790 [chloroplast] + 0.00163125 prot_P60129 [chloroplast] + 0.00139477 prot_P61839 [chloroplast] + 0.00161446 prot_P62095 [chloroplast] + 0.00152104 prot_P62100 [chloroplast] + 0.00138054 prot_P62109 [chloroplast] + 0.00172321 prot_P62113 [chloroplast] -> O2, oxygen [chloroplast] + 4 H+, proton [thylakoidLumen] + 2 Plastoquinol-9 [chloroplast]. photosystem II (EC 1.10.3.9), encoded by ATTul_0_CG10090 and ATTul_0_CG10260 and ATTul_0_CG10600 and ATTul_0_CG10660 and ATTul_0_CG10850 and ATTul_0_1G42870 and ATTul_0_1G60580 and ATTul_0_1G71310 and ATTul_0_2G14110 and ATTul_0_2G29660 and ATTul_0_2G29840 and ATTul_0_3G30210 and ATTul_0_4G15100 and ATTul_0_5G64820 and AtCg00070 and AtCg00080 and AtCg00220 and AtCg00300 and AtCg00550 and AtCg00560 and AtCg00570 and AtCg00580 and AtCg00690 and AtCg00700.
- 2 H2O, water [chloroplast] + 4 H+, proton [chloroplast] + 4 Photon [chloroplast] + 2 Plastoquinone-9 [chloroplast] + 0.00585607 prot_G00237 [chloroplast] + 0.0043989 prot_G00266 [chloroplast] + 0.00847227 prot_G00352 [chloroplast] + 0.00840804 prot_G00479 [chloroplast] + 0.00411388 prot_G00580 [chloroplast] + 0.00354605 prot_G00643 [chloroplast] + 0.00334461 prot_G00708 [chloroplast] + 0.00747528 prot_G00957 [chloroplast] + 0.0106338 prot_G01275 [chloroplast] + 0.0118793 prot_G01579 [chloroplast] + 0.011988 prot_G01631 [chloroplast] + 0.0254697 prot_G01636 [chloroplast] + 0.0033811 prot_G01646 [chloroplast] + 0.0170967 prot_G01648 [chloroplast] + 0.00342562 prot_P56779 [chloroplast] + 0.00150243 prot_P56781 [chloroplast] + 0.0025454 prot_P56782 [chloroplast] + 0.00239724 prot_P56790 [chloroplast] + 0.00163125 prot_P60129 [chloroplast] + 0.00139477 prot_P61839 [chloroplast] + 0.00161446 prot_P62095 [chloroplast] + 0.00152104 prot_P62100 [chloroplast] + 0.00138054 prot_P62109 [chloroplast] + 0.00172321 prot_P62113 [chloroplast] -> O2, oxygen [chloroplast] + 4 H+, proton [thylakoidLumen] + 2 Plastoquinol-9 [chloroplast]. photosystem II (EC 1.10.3.9), encoded by ATTul_0_CG10090 and ATTul_0_CG10260 and ATTul_0_CG10590 and ATTul_0_CG10670 and ATTul_0_CG10850 and ATTul_0_1G42870 and ATTul_0_1G60580 and ATTul_0_1G71310 and ATTul_0_2G14110 and ATTul_0_2G29660 and ATTul_0_2G29840 and ATTul_0_3G30210 and ATTul_0_4G15100 and ATTul_0_5G64820 and AtCg00070 and AtCg00080 and AtCg00220 and AtCg00300 and AtCg00550 and AtCg00560 and AtCg00570 and AtCg00580 and AtCg00690 and AtCg00700.
- 2 H2O, water [chloroplast] + 4 H+, proton [chloroplast] + 4 Photon [chloroplast] + 2 Plastoquinone-9 [chloroplast] + 0.00585607 prot_G00237 [chloroplast] + 0.0043989 prot_G00266 [chloroplast] + 0.00847227 prot_G00352 [chloroplast] + 0.00840804 prot_G00479 [chloroplast] + 0.00411388 prot_G00580 [chloroplast] + 0.00354605 prot_G00643 [chloroplast] + 0.00334461 prot_G00708 [chloroplast] + 0.00747528 prot_G00957 [chloroplast] + 0.0106338 prot_G01275 [chloroplast] + 0.0254697 prot_G01577 [chloroplast] + 0.0118793 prot_G01579 [chloroplast] + 0.011988 prot_G01631 [chloroplast] + 0.0033811 prot_G01646 [chloroplast] + 0.0170967 prot_G01665 [chloroplast] + 0.00342562 prot_P56779 [chloroplast] + 0.00150243 prot_P56781 [chloroplast] + 0.0025454 prot_P56782 [chloroplast] + 0.00239724 prot_P56790 [chloroplast] + 0.00163125 prot_P60129 [chloroplast] + 0.00139477 prot_P61839 [chloroplast] + 0.00161446 prot_P62095 [chloroplast] + 0.00152104 prot_P62100 [chloroplast] + 0.00138054 prot_P62109 [chloroplast] + 0.00172321 prot_P62113 [chloroplast] -> O2, oxygen [chloroplast] + 4 H+, proton [thylakoidLumen] + 2 Plastoquinol-9 [chloroplast]. photosystem II (EC 1.10.3.9), encoded by ATTul_0_CG10090 and ATTul_0_CG10180 and ATTul_0_CG10660 and ATTul_0_CG10670 and ATTul_0_CG10850 and ATTul_0_1G42870 and ATTul_0_1G60580 and ATTul_0_1G71310 and ATTul_0_2G14110 and ATTul_0_2G29660 and ATTul_0_2G29840 and ATTul_0_3G30210 and ATTul_0_4G15100 and ATTul_0_5G64820 and AtCg00070 and AtCg00080 and AtCg00220 and AtCg00300 and AtCg00550 and AtCg00560 and AtCg00570 and AtCg00580 and AtCg00690 and AtCg00700.
- 2 H2O, water [chloroplast] + 4 H+, proton [chloroplast] + 4 Photon [chloroplast] + 2 Plastoquinone-9 [chloroplast] + 0.00585607 prot_G00237 [chloroplast] + 0.0043989 prot_G00266 [chloroplast] + 0.00847227 prot_G00352 [chloroplast] + 0.00840804 prot_G00479 [chloroplast] + 0.00411388 prot_G00580 [chloroplast] + 0.00354605 prot_G00643 [chloroplast] + 0.00334461 prot_G00708 [chloroplast] + 0.00747528 prot_G00957 [chloroplast] + 0.0106338 prot_G01275 [chloroplast] + 0.0118793 prot_G01579 [chloroplast] + 0.0033811 prot_G01591 [chloroplast] + 0.0254697 prot_G01604 [chloroplast] + 0.011988 prot_G01631 [chloroplast] + 0.00878283 prot_G01652 [chloroplast] + 0.00342562 prot_P56779 [chloroplast] + 0.00150243 prot_P56781 [chloroplast] + 0.0025454 prot_P56782 [chloroplast] + 0.00239724 prot_P56790 [chloroplast] + 0.00163125 prot_P60129 [chloroplast] + 0.00139477 prot_P61839 [chloroplast] + 0.00161446 prot_P62095 [chloroplast] + 0.00152104 prot_P62100 [chloroplast] + 0.00138054 prot_P62109 [chloroplast] + 0.00172321 prot_P62113 [chloroplast] -> O2, oxygen [chloroplast] + 4 H+, proton [thylakoidLumen] + 2 Plastoquinol-9 [chloroplast]. photosystem II (EC 1.10.3.9), encoded by ATTul_0_CG10090 and ATTul_0_CG10360 and ATTul_0_CG10500 and ATTul_0_CG10600 and ATTul_0_CG10850 and ATTul_0_1G42870 and ATTul_0_1G60580 and ATTul_0_1G71310 and ATTul_0_2G14110 and ATTul_0_2G29660 and ATTul_0_2G29840 and ATTul_0_3G30210 and ATTul_0_4G15100 and ATTul_0_5G64820 and AtCg00070 and AtCg00080 and AtCg00220 and AtCg00300 and AtCg00550 and AtCg00560 and AtCg00570 and AtCg00580 and AtCg00690 and AtCg00700.
- 2 H2O, water [chloroplast] + 4 H+, proton [chloroplast] + 4 Photon [chloroplast] + 2 Plastoquinone-9 [chloroplast] + 0.00585607 prot_G00237 [chloroplast] + 0.0043989 prot_G00266 [chloroplast] + 0.00847227 prot_G00352 [chloroplast] + 0.00840804 prot_G00479 [chloroplast] + 0.00411388 prot_G00580 [chloroplast] + 0.00354605 prot_G00643 [chloroplast] + 0.00334461 prot_G00708 [chloroplast] + 0.00747528 prot_G00957 [chloroplast] + 0.0106338 prot_G01275 [chloroplast] + 0.0118793 prot_G01579 [chloroplast] + 0.0033811 prot_G01591 [chloroplast] + 0.011988 prot_G01631 [chloroplast] + 0.0254697 prot_G01636 [chloroplast] + 0.0170967 prot_G01648 [chloroplast] + 0.00342562 prot_P56779 [chloroplast] + 0.00150243 prot_P56781 [chloroplast] + 0.0025454 prot_P56782 [chloroplast] + 0.00239724 prot_P56790 [chloroplast] + 0.00163125 prot_P60129 [chloroplast] + 0.00139477 prot_P61839 [chloroplast] + 0.00161446 prot_P62095 [chloroplast] + 0.00152104 prot_P62100 [chloroplast] + 0.00138054 prot_P62109 [chloroplast] + 0.00172321 prot_P62113 [chloroplast] -> O2, oxygen [chloroplast] + 4 H+, proton [thylakoidLumen] + 2 Plastoquinol-9 [chloroplast]. photosystem II (EC 1.10.3.9), encoded by ATTul_0_CG10090 and ATTul_0_CG10260 and ATTul_0_CG10590 and ATTul_0_CG10600 and ATTul_0_CG10850 and ATTul_0_1G42870 and ATTul_0_1G60580 and ATTul_0_1G71310 and ATTul_0_2G14110 and ATTul_0_2G29660 and ATTul_0_2G29840 and ATTul_0_3G30210 and ATTul_0_4G15100 and ATTul_0_5G64820 and AtCg00070 and AtCg00080 and AtCg00220 and AtCg00300 and AtCg00550 and AtCg00560 and AtCg00570 and AtCg00580 and AtCg00690 and AtCg00700.
- 2 H2O, water [chloroplast] + 4 H+, proton [chloroplast] + 4 Photon [chloroplast] + 2 Plastoquinone-9 [chloroplast] + 0.00585607 prot_G00237 [chloroplast] + 0.0043989 prot_G00266 [chloroplast] + 0.00847227 prot_G00352 [chloroplast] + 0.00840804 prot_G00479 [chloroplast] + 0.00411388 prot_G00580 [chloroplast] + 0.00354605 prot_G00643 [chloroplast] + 0.00334461 prot_G00708 [chloroplast] + 0.00747528 prot_G00957 [chloroplast] + 0.0106338 prot_G01275 [chloroplast] + 0.0254697 prot_G01577 [chloroplast] + 0.0118793 prot_G01579 [chloroplast] + 0.0033811 prot_G01591 [chloroplast] + 0.011988 prot_G01631 [chloroplast] + 0.0170967 prot_G01665 [chloroplast] + 0.00342562 prot_P56779 [chloroplast] + 0.00150243 prot_P56781 [chloroplast] + 0.0025454 prot_P56782 [chloroplast] + 0.00239724 prot_P56790 [chloroplast] + 0.00163125 prot_P60129 [chloroplast] + 0.00139477 prot_P61839 [chloroplast] + 0.00161446 prot_P62095 [chloroplast] + 0.00152104 prot_P62100 [chloroplast] + 0.00138054 prot_P62109 [chloroplast] + 0.00172321 prot_P62113 [chloroplast] -> O2, oxygen [chloroplast] + 4 H+, proton [thylakoidLumen] + 2 Plastoquinol-9 [chloroplast]. photosystem II (EC 1.10.3.9), encoded by ATTul_0_CG10090 and ATTul_0_CG10180 and ATTul_0_CG10600 and ATTul_0_CG10660 and ATTul_0_CG10850 and ATTul_0_1G42870 and ATTul_0_1G60580 and ATTul_0_1G71310 and ATTul_0_2G14110 and ATTul_0_2G29660 and ATTul_0_2G29840 and ATTul_0_3G30210 and ATTul_0_4G15100 and ATTul_0_5G64820 and AtCg00070 and AtCg00080 and AtCg00220 and AtCg00300 and AtCg00550 and AtCg00560 and AtCg00570 and AtCg00580 and AtCg00690 and AtCg00700.
- 2 H2O, water [chloroplast] + 4 H+, proton [chloroplast] + 4 Photon [chloroplast] + 2 Plastoquinone-9 [chloroplast] + 0.00585607 prot_G00237 [chloroplast] + 0.0043989 prot_G00266 [chloroplast] + 0.00847227 prot_G00352 [chloroplast] + 0.00840804 prot_G00479 [chloroplast] + 0.00411388 prot_G00580 [chloroplast] + 0.00354605 prot_G00643 [chloroplast] + 0.00334461 prot_G00708 [chloroplast] + 0.00721216 prot_G01189 [chloroplast] + 0.0106338 prot_G01275 [chloroplast] + 0.0118793 prot_G01579 [chloroplast] + 0.0033811 prot_G01591 [chloroplast] + 0.011988 prot_G01631 [chloroplast] + 0.0254697 prot_G01636 [chloroplast] + 0.0170967 prot_G01665 [chloroplast] + 0.00342562 prot_P56779 [chloroplast] + 0.00150243 prot_P56781 [chloroplast] + 0.0025454 prot_P56782 [chloroplast] + 0.00239724 prot_P56790 [chloroplast] + 0.00163125 prot_P60129 [chloroplast] + 0.00139477 prot_P61839 [chloroplast] + 0.00161446 prot_P62095 [chloroplast] + 0.00152104 prot_P62100 [chloroplast] + 0.00138054 prot_P62109 [chloroplast] + 0.00172321 prot_P62113 [chloroplast] -> O2, oxygen [chloroplast] + 4 H+, proton [thylakoidLumen] + 2 Plastoquinol-9 [chloroplast]. photosystem II (EC 1.10.3.9), encoded by ATTul_0_CG10090 and ATTul_0_CG10260 and ATTul_0_CG10600 and ATTul_0_CG10660 and ATTul_0_CG10850 and ATTul_0_1G42870 and ATTul_0_1G60580 and ATTul_0_1G71310 and ATTul_0_2G14110 and ATTul_0_2G29660 and ATTul_0_2G29840 and ATTul_0_3G30210 and ATTul_0_4G28750 and ATTul_0_5G64820 and AtCg00070 and AtCg00080 and AtCg00220 and AtCg00300 and AtCg00550 and AtCg00560 and AtCg00570 and AtCg00580 and AtCg00690 and AtCg00700.
- 2 H2O, water [chloroplast] + 4 H+, proton [chloroplast] + 4 Photon [chloroplast] + 2 Plastoquinone-9 [chloroplast] + 0.00585607 prot_G00237 [chloroplast] + 0.0043989 prot_G00266 [chloroplast] + 0.00847227 prot_G00352 [chloroplast] + 0.00840804 prot_G00479 [chloroplast] + 0.00411388 prot_G00580 [chloroplast] + 0.00354605 prot_G00643 [chloroplast] + 0.00334461 prot_G00708 [chloroplast] + 0.00747528 prot_G00957 [chloroplast] + 0.0106338 prot_G01275 [chloroplast] + 0.0254697 prot_G01577 [chloroplast] + 0.0118793 prot_G01579 [chloroplast] + 0.011988 prot_G01631 [chloroplast] + 0.0033811 prot_G01646 [chloroplast] + 0.0170967 prot_G01648 [chloroplast] + 0.00342562 prot_P56779 [chloroplast] + 0.00150243 prot_P56781 [chloroplast] + 0.0025454 prot_P56782 [chloroplast] + 0.00239724 prot_P56790 [chloroplast] + 0.00163125 prot_P60129 [chloroplast] + 0.00139477 prot_P61839 [chloroplast] + 0.00161446 prot_P62095 [chloroplast] + 0.00152104 prot_P62100 [chloroplast] + 0.00138054 prot_P62109 [chloroplast] + 0.00172321 prot_P62113 [chloroplast] -> O2, oxygen [chloroplast] + 4 H+, proton [thylakoidLumen] + 2 Plastoquinol-9 [chloroplast]. photosystem II (EC 1.10.3.9), encoded by ATTul_0_CG10090 and ATTul_0_CG10180 and ATTul_0_CG10590 and ATTul_0_CG10670 and ATTul_0_CG10850 and ATTul_0_1G42870 and ATTul_0_1G60580 and ATTul_0_1G71310 and ATTul_0_2G14110 and ATTul_0_2G29660 and ATTul_0_2G29840 and ATTul_0_3G30210 and ATTul_0_4G15100 and ATTul_0_5G64820 and AtCg00070 and AtCg00080 and AtCg00220 and AtCg00300 and AtCg00550 and AtCg00560 and AtCg00570 and AtCg00580 and AtCg00690 and AtCg00700.